# Cardiolipin Biosynthesis CL(10:0/i-12:0/14:0/i-18:0) (SMP0180181)

Organism: Homo sapiens
Category: Metabolic

## Reactions among these elements
1. Dihydroxyacetone phosphate + NADH => Glycerol 3-phosphate + NAD; catalyst: Glycerol-3-phosphate dehydrogenase [NAD(+)], cytoplasmic (GPD1)
2. Decanoyl-CoA + Glycerol 3-phosphate => Coenzyme A + LysoPA(10:0/0:0); catalyst: Glycerol-3-phosphate acyltransferase (GPAM), glycerol-3-phosphate acyltransferase
3. LysoPA(10:0/0:0) + Isododecanoyl-CoA => Coenzyme A + PA(10:0/i-12:0); catalyst: 1-Acyl-sn-glycerol-3-phosphate acyltransferase epsilon

## Proteins
Glycerol-3-phosphate dehydrogenase [NAD(+)], cytoplasmic (GPD1, P21695); 1-Acyl-sn-glycerol-3-phosphate acyltransferase epsilon (AGPAT5, Q9NUQ2); Phosphatidate cytidylyltransferase 2 (CDS2, O95674); CDP-diacylglycerol--glycerol-3-phosphate 3-phosphatidyltransferase, mitochondrial (PGS1, Q32NB8); Phosphatidylglycerophosphatase and protein-tyrosine phosphatase 1 (PTPMT1, Q8WUK0); Cardiolipin synthase (CRLS1, Q9UJA2); Glycerol-3-phosphate acyltransferase

## Genes in the diagram
GPAM

## Metabolites
Coenzyme A; Cytidine monophosphate; Cytidine triphosphate; Decanoyl-CoA; Dihydroxyacetone phosphate; Glycerol 3-phosphate; Hydrogen Ion; Isododecanoyl-CoA; LysoPA(10:0/0:0); NAD; NADH; PA(10:0/i-12:0); PG(16:0/16:0); Phosphate; Pyrophosphate; Water

## Description
Cardiolipin (CL) is an important component of the inner mitochondrial membrane where it constitutes about 20% of the total lipid composition. It is essential for the optimal function of numerous enzymes that are involved in mitochondrial energy metabolism (Wikipedia). Cardiolipin biosynthesis occurs mainly in the mitochondria, but there also exists an alternative synthesis route for CDP-diacylglycerol that takes place in the endoplasmic reticulum. This second route may supplement this pathway. All membrane-localized enzymes are coloured dark green in the image. First, dihydroxyacetone phosphate (or glycerone phosphate) from glycolysis is used by the cytosolic enzyme glycerol-3-phosphate dehydrogenase [NAD(+)] to synthesize sn-glycerol 3-phosphate. Second, the mitochondrial outer membrane enzyme glycerol-3-phosphate acyltransferase esterifies an acyl-group to the sn-1 position of sn-glycerol 3-phosphate to form 1-acyl-sn-glycerol 3-phosphate (lysophosphatidic acid or LPA). Third, the enzyme 1-acyl-sn-glycerol-3-phosphate acyltransferase converts LPA into phosphatidic acid (PA or 1,2-diacyl-sn-glycerol 3-phosphate) by esterifying an acyl-group to the sn-2 position of the glycerol backbone. PA is then transferred to the inner mitochondrial membrane to continue cardiolipin synthesis. Fourth, magnesium-dependent phosphatidate cytidylyltransferase catalyzes the conversion of PA into CDP-diacylglycerol. Fifth, CDP-diacylglycerol--glycerol-3-phosphate 3-phosphatidyltransferase synthesizes phosphatidylglycerophosphate (PGP). Sixth, phosphatidylglycerophosphatase and protein-tyrosine phosphatase dephosphorylates PGP to form phosphatidylglycerol (PG). Last, cardiolipin synthase catalyzes the synthesis of cardiolipin by transferring a phosphatidyl group from a second CDP-diacylglycerol to PG. It requires a divalent metal cation cofactor.

## References
PMID 16678169, PMID 21173190, PMID 22409430, PMID 16460752, PMID 24549054, PMID 7772607, PMID 14702039, PMID 17974005